AGORA2 Escherichia coli SCI 07: Heme synthesis
Organism: Escherichia coli SCI 07
9 reactions and 8 genes.

1. Ferrochelatase, Cytosol (FCLTc)
   Fe2+ + Protoporphyrin → 2 H+ + Protoheme  (cytosol)
   Genes: OQA_RS20775
   MetaNetX MNXR70157

2. Heme O synthase (HEMEOS), EC 2.5.1.-
   Farnesyl diphosphate + H2O + Protoheme → Heme O + Diphosphate  (cytosol)
   Genes: OQA_RS21000
   MetaNetX MNXR83103

3. glutamate-1-semialdehyde aminotransferase (G1SAT), EC 5.4.3.8
   L-Glutamate 1-semialdehyde ⇌ 5-Amino-4-oxopentanoate  (cytosol)
   Genes: OQA_RS22225
   MetaNetX MNXR2422

4. Porphobilinogen Synthase (PPBNGS), EC 4.2.1.24
   2 5-Amino-4-oxopentanoate → 2 H2O + H+ + Porphobilinogen  (cytosol)
   Genes: OQA_RS21280
   Rhea 24067; KEGG R00036; MetaNetX MNXR103095

5. Hydroxymethylbilane Synthase (HMBS), EC 2.5.1.61, 4.3.1.8
   H2O + 4 Porphobilinogen → Hydroxymethylbilane + 4 Ammonium  (cytosol)
   Genes: OQA_RS04700
   Rhea 13188; KEGG R00084; MetaNetX MNXR100658

6. Uroporphyrinogen-Iii Synthase (UPP3S), EC 4.2.1.75
   Hydroxymethylbilane → H2O + Uroporphyrinogen III  (cytosol)
   Genes: OQA_RS04705
   KEGG R03165; MetaNetX MNXR105139

7. Uroporphyrinogen Decarboxylase (Uroporphyrinogen Iii) (UPPDC1), EC 4.1.1.37
   4 H+ + Uroporphyrinogen III → 4 CO2 + Coproporphyrinogen III  (cytosol)
   Genes: OQA_RS03650
   KEGG R03197; MetaNetX MNXR105140

8. Coproporphyrinogen Oxidase (O2 Required) (CPPPGO), EC 1.3.3.3
   Coproporphyrinogen III + 2 H+ + O2 → 2 CO2 + 2 H2O + Protoporphyrinogen IX  (cytosol)
   Genes: OQA_RS11625
   Rhea 18260; KEGG R03220; MetaNetX MNXR96880

9. uroporphyrinogen decarboxylase (uroporphyrinogen I) (UPPDC2b), EC 4.1.1.37
   UroporphyrinogenI + 4 H+ → 4 CO2 + Coproporphyrinogen I  (cytosol)
   Genes: OQA_RS03650
   MetaNetX MNXR5289

Genes: OQA_RS11625, OQA_RS20775, OQA_RS22225, OQA_RS21000, OQA_RS04700, OQA_RS21280, OQA_RS04705, OQA_RS03650